One subsystem of Path2Models BMID000000141648, a genome-scale metabolic model of Corynebacterium ulcerans (strain BR-AD22): 14 reactions and 23 genes.
The model assigns no subsystems; reactions are grouped by the KEGG pathway of their KEGG reaction, so a group may be only a fragment of its pathway. Arrows are two-way because the pipeline did not curate directions.

reaction | equation | compartment | EC | gene rule | PMID
D-fructose-1,6-bisphosphate D-glyceraldehyde-3-phosphate-lyase (glycerone-phosphate-forming) | D-fructofuranose 1,6-bisphosphate(4-) <-> D-glyceraldehyde 3-phosphate + glycerone phosphate | intracellular | 4.1.2.13 | CULC22_02095 or MetaCyc_GHG6_2142_MONOMER | -
D-glyceraldehyde-3-phosphate aldose-ketose-isomerase | glycerone phosphate <-> D-glyceraldehyde 3-phosphate | intracellular | 5.3.1.1 | CULC22_01220 or MetaCyc_GHG6_1246_MONOMER | -
D-Fructose 1-phosphate D-glyceraldehyde-3-phosphate-lyase | D-glyceraldehyde + glycerone phosphate <-> D-fructofuranose 1-phosphate(2-) | intracellular | 4.1.2.13 | CULC22_02095 or MetaCyc_GHG6_2142_MONOMER | -
Protein-N(pai)-phosphohistidine:sugar N(pai)-phosphotransferase | 2 H(+) + Protein histidine + D-fructofuranose 1-phosphate(2-) <-> beta-D-fructofuranose + Protein N(pi)-phospho-L-histidine | intracellular | 2.7.1.69 | CULC22_01343 or CULC22_01439 | -
ATP:D-fructose 1-phosphotransferase | H(+) + ADP + D-fructofuranose 1-phosphate(2-) <-> beta-D-fructofuranose + ATP | intracellular | 2.7.1.3 | CULC22_01343 or CULC22_01439 | -
ATP:D-fructose-1-phosphate 6-phosphotransferase | H(+) + D-fructofuranose 1,6-bisphosphate(4-) + ADP <-> ATP + D-fructofuranose 1-phosphate(2-) | intracellular | 2.7.1.56 | CULC22_01342 or MetaCyc_GHG6_1375_MONOMER | -
ATP:D-fructose-6-phosphate 1-phosphotransferase | H(+) + D-fructofuranose 1,6-bisphosphate(4-) + ADP <-> ATP + beta-D-fructofuranose 6-phosphate(2-) | intracellular | 2.7.1.11 | CULC22_00941 or CULC22_00796 or MetaCyc_GHG6_960_MONOMER | -
D-Fructose-1,6-bisphosphate 1-phosphohydrolase | H2O + D-fructofuranose 1,6-bisphosphate(4-) <-> beta-D-fructofuranose 6-phosphate(2-) + phosphate | intracellular | 3.1.3.11 | CULC22_00796 or CULC22_00941 or MetaCyc_GHG6_814_MONOMER | -
D-mannose-6-phosphate aldose-ketose-isomerase | beta-D-fructofuranose 6-phosphate(2-) <-> D-mannopyranose 6-phosphate(2-) | intracellular | 5.3.1.8 | CULC22_00568 or MetaCyc_GHG6_582_MONOMER | -
D-mannose 6-phosphate 1,6-phosphomutase | alpha-D-mannose 1-phosphate(2-) <-> D-mannopyranose 6-phosphate(2-) | intracellular | 5.4.2.8 | CULC22_00212 or CULC22_00525 or CULC22_00566 or MetaCyc_GHG6_220_MONOMER or MetaCyc_GHG6_471_MONOMER or MetaCyc_GHG6_539_MONOMER or MetaCyc_GHG6_580_MONOMER | -
diphosphate:D-fructose-6-phosphate 1-phosphotransferase | H(+) + D-fructofuranose 1,6-bisphosphate(4-) + phosphate <-> diphosphate(3-) + beta-D-fructofuranose 6-phosphate(2-) | intracellular | 2.7.1.90 | CULC22_00796 or CULC22_00941 | -
GTP:alpha-D-mannose-1-phosphate guanylyltransferase | H(+) + GTP + alpha-D-mannose 1-phosphate(2-) <-> diphosphate(3-) + GDP-alpha-D-mannose | intracellular | 2.7.7.13 | CULC22_00562 or MetaCyc_GHG6_576_MONOMER | -
GDP:D-mannose-1-phosphate guanylyltransferase | H(+) + GDP-alpha-D-mannose + phosphate <-> H(+) + GDP(2-) + alpha-D-mannose 1-phosphate(2-) | intracellular | 2.7.7.22 | CULC22_00562 | -
R02438 | L-rhamnofuranose <-> L-rhamnopyranose | intracellular | - | - | -

Subsystem: Fructose and mannose metabolism